Lysine metabolism in Salmonella enterica subsp enterica serovar Agona str 12 A 06
Subsystem of AGORA2 Salmonella enterica subsp enterica serovar Agona str 12 A 06, a genome-scale metabolic model of Salmonella enterica subsp enterica serovar Agona str 12 A 06, version 2.01. It holds 22 reactions and 24 genes.

reaction | equation | compartment | EC | gene rule | PMID
2OXOADOX: 2-oxodipate:lipoamide 2-oxidoreductase(decarboxylating and acceptor-succinylating) | 2-oxoadipate(2-) + CoA + NAD+ => CO2 + glutaryl-CoA(5-) + NADH | cytosol | - | WP_000972961.1 | -
ACCOALYS2: Lysine biosynthesis AAA pathway 2/AcetylCoA to Lysine | N2-Acetyl-L-aminoadipyl-delta-phosphate + NADPH => N2-Acetyl-L-aminoadipate semialdehyde + NADP+ + phosphate | cytosol | - | SA12_RS08950 or WP_001289141.1 or WP_000799940.1 | -
CELYSOR: N2-(D-1-carboxylethyl)-L-lysine:NADP+ oxidoreductase (L-lysine-forming) | H2O + Lysopine + NADP+ <=> H+ + L-lysine + NADPH + Pyruvate | cytosol | - | WP_000412193.1 or SA12_RS01850 | -
LYSAM: Lysine 2,3-aminomutase (EC 5.4.3.2) | L-lysine <=> (3S)-3,6-Diaminohexanoate | cytosol | 5.4.3.2 | SA12_RS06765 | -
LYSDC: lysine decarboxylase | H+ + L-lysine => 1,5-Diaminopentane + CO2 | cytosol | 4.1.1.18 | (WP_001278580.1 or WP_000978690.1) or SA12_RS09870 or SA12_RS19635 | -
DAPAT: Cadaverine aminotranferase | 1,5-Diaminopentane + 2-Oxoglutarate => L-glutamate + H2O + H+ + Piperideine | cytosol | - | - | -
APTNAT: 5-aminopentanoate:2-oxoglutarate aminotransferase | 5-Aminopentanoate + 2-Oxoglutarate <=> L-glutamate + 5-Oxopentanoate | cytosol | 2.6.1.48 | - | -
SDPTA: succinyldiaminopimelate transaminase | 2-Oxoglutarate + N-Succinyl-LL-2,6-diaminoheptanedioate <=> L-glutamate + N-Succinyl-2-L-amino-6-oxoheptanedioate | cytosol | 2.6.1.17 | 1265612.3.3553_8.peg | -
OXPTNDH: glutarate-semialdehyde:NAD+ oxidoreductase | H2O + NAD+ + 5-Oxopentanoate <=> Glutarate + 2 H+ + NADH | cytosol | 1.2.1.20 | - | -
GLCOAS: glutaryl-CoA synthetase | ATP + CoA + Glutarate => ADP + glutaryl-CoA(5-) + phosphate | cytosol | 6.2.1.6 | - | -
PPRDNDH: Piperideine dehydrogenase | 2 H2O + NAD+ + Piperideine => 5-Aminopentanoate + H+ + NADH | cytosol | 1.5.1 | - | -
LYSR: Lysine racemase | L-lysine <=> D-lysine | cytosol | - | SA12_RS19735 or SA12_RS00600 | -
DAHAM: D-2,6-Diaminohexanoic acid 5,6-aminomutase | D-lysine <=> 2,5-Diaminohexanoate | cytosol | - | WP_000045270.1 | -
4HTHDS: 4-hydroxy-tetrahydrodipicolinate synthase | L-Aspartate 4-semialdehyde + Pyruvate <=> 4-hydroxy-tetrahydrodipicolinate + H2O + H+ | cytosol | - | 1265612.3.1946.peg | -
4HTHDR: 4-hydroxy-tetrahydrodipicolinate reductase | 4-hydroxy-tetrahydrodipicolinate + H+ + NADH <=> H2O + NAD+ + 2,3,4,5-Tetrahydrodipicolinate | cytosol | - | 1265612.3.1084.peg | -
THDPS: tetrahydrodipicolinate succinylase | H2O + Succinyl-CoA + 2,3,4,5-Tetrahydrodipicolinate => CoA + N-Succinyl-2-L-amino-6-oxoheptanedioate | cytosol | 2.3.1.117 | 1265612.3.4022.peg | -
DAPDA: N-acetyl-L,L-diaminopimelate deacetylase | H2O + N6-Acetyl-LL-2,6-diaminoheptanedioate <=> LL-2,6-Diaminoheptanedioate + Acetate | cytosol | 3.5.1.47 | 1265612.3.4102_17.peg | -
DAPE: diaminopimelate epimerase | LL-2,6-Diaminoheptanedioate <=> meso-2,6-Diaminoheptanedioate | cytosol | 5.1.1.7 | WP_001160671.1 or SA12_RS19910 | -
DAPDC: diaminopimelate decarboxylase | meso-2,6-Diaminoheptanedioate + H+ => CO2 + L-lysine | cytosol | 4.1.1.20 | 1265612.3.3807_21.peg | -
HMR_6975: HMR 6975 | S-Adenosyl-L-methionine + Peptidyl-L-lysine => Protein N6-Methyl-L-Lysine + S-Adenosyl-L-homocysteine | cytosol | 2.1.1.43 | SA12_RS12780 | -
HMR_6976: S-Adenosyl-L-Methionine:Cytochrome-C-L-Lysine N6-Methyltransferase | Protein N6-Methyl-L-Lysine + S-Adenosyl-L-methionine => Protein N6,N6-dimethyl-L-lysine + S-Adenosyl-L-homocysteine | cytosol | 2.1.1.43 | SA12_RS12780 | -
SDPDS: succinyl-diaminopimelate desuccinylase | H2O + N-Succinyl-LL-2,6-diaminoheptanedioate => LL-2,6-Diaminoheptanedioate + Succinate | cytosol | 3.5.1.18 | 1265612.3.1940.peg | -